Cyanoamino acid metabolism in Klebsiella pneumoniae (metagenomic species pangenome msp_0030)
Subsystem of Gut microbiome atlas model msp_0030, a genome-scale metabolic model of Klebsiella pneumoniae (metagenomic species pangenome msp_0030). It holds 5 reactions.
The model file names no subsystems; reactions are grouped by the subsystem or pathway that their identifiers have in BiGG, VMH, KEGG or MetaCyc, so a group may be only a fragment of its pathway.

1. gamma-Amino-gamma-cyanobutanoate aminohydrolase (rxn01377), EC 3.5.5.1
   NH3 + L-Glutamate => 2 H2O + H+ + 4-Amino-4-cyanobutanoic acid  (cytosol)

2. amygdalin beta-glucosidase (rxn02139), EC 3.2.1.117
   H2O + (R)-Amygdalin => D-Glucose + (R)-Prunasin  (cytosol)

3. (R)-Prunasin beta-D-glucohydrolase (rxn01860), EC 3.2.1.118
   H2O + (R)-Prunasin => D-Glucose + Mandelonitrile  (cytosol)

4. alpha-Aminopropiononitrile aminohydrolase (rxn02525), EC 3.5.5.1
   NH3 + Alanine => 2 H2O + H+ + alpha-Aminopropiononitrile  (cytosol)

5. nitrilase (rxn09519), EC 3.5.5.1
   NH3 + L-Alanine => 2 H2O + H+ + alpha-Aminopropiononitrile  (cytosol)